# Metabolic pathways - Leisingera sp. NJS201 (part 7 of 8)
KEGG pathway lev01100
Organism: Leisingera sp. NJS201 (Prokaryotes > Bacteria > Alphaproteobacteria > Leisingera)
Genes are placed on KEGG's reference pathway by orthology. The organism may not use every step.

## Further reactions
- Cob(I)yrinate a,c diamide <=> Adenosyl cobyrinate a,c diamide. Cob(I)yrinate a,c diamide + ATP <=> Adenosyl cobyrinate a,c diamide + Triphosphate (R05220, EC 2.5.1.17). Catalysed by cob(I)alamin adenosyltransferase: cobO.
- 1-(5'-Phosphoribosyl)-5-amino-4-imidazolecarboxamide <=> 5-Amino-4-imidazolecarboxyamide. 1-(5'-Phosphoribosyl)-5-amino-4-imidazolecarboxamide + Diphosphate <=> 5-Amino-4-imidazolecarboxyamide + 5-Phospho-alpha-D-ribose 1-diphosphate (R04378, EC 2.4.2.7). Catalysed by adenine phosphoribosyltransferase: ETW23_04715.
- Hypoxanthine <=> Adenine. Adenine + H2O <=> Hypoxanthine + Ammonia (R01244, EC 3.5.4.2). Catalysed by adenine deaminase: ade (ETW23_19800).
- Hypoxanthine <=> Deoxyinosine. Deoxyinosine + Orthophosphate <=> Hypoxanthine + 2-Deoxy-D-ribose 1-phosphate (R02748, EC 2.4.2.1). Catalysed by purine-nucleoside phosphorylase: deoD.
- IMP <=> Hypoxanthine. IMP + Diphosphate <=> Hypoxanthine + 5-Phospho-alpha-D-ribose 1-diphosphate (R01132, EC 2.4.2.8). Catalysed by hypoxanthine phosphoribosyltransferase: hpt.
- Dimethylallyl diphosphate <=> tRNA containing 6-isopentenyladenosine. Dimethylallyl diphosphate + tRNA adenine <=> Diphosphate + tRNA containing 6-isopentenyladenosine (R01122, EC 2.5.1.75). Catalysed by tRNA dimethylallyltransferase: miaA (ETW23_08730).
- 3-Methyl-2-oxobutanoic acid <=> L-Valine. L-Valine + H2O + NAD+ <=> 3-Methyl-2-oxobutanoic acid + Ammonia + NADH + H+ (R01434, EC 1.4.1.9). Catalysed by leucine dehydrogenase: ETW23_07365.
- 3-Methyl-2-oxobutanoic acid <=> [Dihydrolipoyllysine-residue (2-methylpropanoyl)transferase] S-(2-methylpropanoyl)dihydrolipoyllysine. 3-Methyl-2-oxobutanoic acid + Enzyme N6-(lipoyl)lysine <=> [Dihydrolipoyllysine-residue (2-methylpropanoyl)transferase] S-(2-methylpropanoyl)dihydrolipoyllysine + CO2 (R01701, EC 1.2.4.4). Catalysed by 2-oxoisovalerate dehydrogenase E1 component: ETW23_19610.
- 2-Oxobutanoate <=> 2-(alpha-Hydroxypropyl)thiamine diphosphate. 2-Oxobutanoate + Thiamin diphosphate <=> 2-(alpha-Hydroxypropyl)thiamine diphosphate + CO2 (R10996, EC 1.2.4.4). Catalysed by 2-oxoisovalerate dehydrogenase E1 component: ETW23_19610.
- 2-(alpha-Hydroxypropyl)thiamine diphosphate <=> Enzyme N6-(S-propyldihydrolipoyl)lysine. 2-(alpha-Hydroxypropyl)thiamine diphosphate + Enzyme N6-(lipoyl)lysine <=> Enzyme N6-(S-propyldihydrolipoyl)lysine + Thiamin diphosphate (R10997, EC 1.2.4.4). Catalysed by 2-oxoisovalerate dehydrogenase E1 component: ETW23_19610.
- (S)-3-Methyl-2-oxopentanoic acid <=> L-Isoleucine. L-Isoleucine + NAD+ + H2O <=> (S)-3-Methyl-2-oxopentanoic acid + Ammonia + NADH + H+ (R02196, EC 1.4.1.9). Catalysed by leucine dehydrogenase: ETW23_07365.
- (S)-3-Methyl-2-oxopentanoic acid <=> [Dihydrolipoyllysine-residue (2-methylpropanoyl)transferase] S-(2-methylbutanoyl)dihydrolipoyllysine. (S)-3-Methyl-2-oxopentanoic acid + Enzyme N6-(lipoyl)lysine <=> [Dihydrolipoyllysine-residue (2-methylpropanoyl)transferase] S-(2-methylbutanoyl)dihydrolipoyllysine + CO2 (R04225, EC 1.2.4.4). Catalysed by 2-oxoisovalerate dehydrogenase E1 component: ETW23_19610.
- D-Fructose 1-phosphate <=> Glycerone phosphate. D-Fructose 1-phosphate <=> Glycerone phosphate + D-Glyceraldehyde (R02568, EC 4.1.2.13). Catalysed by fructose-bisphosphate aldolase, class I: ETW23_13095.
- D-Mannose <=> D-Mannose 6-phosphate. Protein N(pi)-phospho-L-histidine + D-Mannose <=> Protein histidine + D-Mannose 6-phosphate (R02630, EC 2.7.1.191). Catalysed by mannose PTS system EIIA component: ETW23_18005.
- CTP <=> CMP. CTP + H2O <=> CMP + Diphosphate (R00515, EC 3.6.1.9, 3.6.1.-). Catalysed by nucleoside triphosphate diphosphatase: ETW23_11510; nucleoside triphosphate pyrophosphatase: maf (ETW23_00605), maf (ETW23_20170).
- CMP <=> Cytidine. CMP + H2O <=> Cytidine + Orthophosphate (R00511, EC 3.1.3.5). Catalysed by 5'/3'-nucleotidase: surE; 5'-nucleotidase / UDP-sugar diphosphatase: ETW23_08185.
- Cytidine <=> Uridine. Cytidine + H2O <=> Uridine + Ammonia (R01878, EC 3.5.4.5). Catalysed by cytidine deaminase: ETW23_08060.
- Uracil <=> Cytosine. Cytosine + H2O <=> Uracil + Ammonia (R00974, EC 3.5.4.1). Catalysed by cytosine/creatinine deaminase: ETW23_12225.
- Uracil <=> Pseudouridine 5'-phosphate. Uracil + D-Ribose 5-phosphate <=> Pseudouridine 5'-phosphate + H2O (R01055, EC 4.2.1.70). Catalysed by pseudouridylate synthase: ETW23_09185.
- CDP <=> CMP. ATP + CMP <=> ADP + CDP (R00512, EC 2.7.4.25). Catalysed by CMP/dCMP kinase: ETW23_01270.
- dCTP <=> dUTP. dCTP + H2O <=> dUTP + Ammonia (R02325, EC 3.5.4.13). Catalysed by dCTP deaminase: ETW23_11665.
- dUDP <=> dUMP. ATP + dUMP <=> ADP + dUDP (R02098, EC 2.7.4.9). Catalysed by dTMP kinase: tmk.
- (S)-5-Amino-3-oxohexanoic acid <=> L-3-Aminobutyryl-CoA. (S)-5-Amino-3-oxohexanoic acid + Acetyl-CoA <=> L-3-Aminobutyryl-CoA + Acetoacetate (R10564, EC 2.3.1.247). Catalysed by 3-keto-5-aminohexanoate cleavage enzyme: ETW23_02855, ETW23_14710.
- D-Lysine <=> 6-Amino-2-oxohexanoate. D-Lysine + 2-Oxo acid <=> 6-Amino-2-oxohexanoate + D-Amino acid (R02851, EC 2.6.1.21). Catalysed by D-alanine transaminase: ETW23_17055.
- L-Serine <=> Dehydroalanine. L-Serine <=> Dehydroalanine + H2O (R00590, EC 4.3.1.17). Catalysed by L-serine dehydratase: ETW23_13020.
- L-Serine <=> 5,10-Methylenetetrahydromethanopterin. L-Serine + 5,6,7,8-Tetrahydromethanopterin <=> 5,10-Methylenetetrahydromethanopterin + Glycine + H2O (R09099, EC 2.1.2.1). Catalysed by glycine hydroxymethyltransferase: ETW23_00285, ETW23_08025.
- Chitobiose <=> N-Acetyl-D-glucosamine. Chitobiose + H2O <=> 2 N-Acetyl-D-glucosamine (R00022, EC 3.2.1.52). Catalysed by beta-N-acetylhexosaminidase: nagZ (ETW23_11695).
- Uroporphyrinogen I <=> Coproporphyrinogen I. Uroporphyrinogen I <=> Coproporphyrinogen I + 4 CO2 (R04972, EC 4.1.1.37). Catalysed by uroporphyrinogen decarboxylase: ETW23_16565.
- Heme <=> Heme O. Heme + H2O + trans,trans-Farnesyl diphosphate <=> Heme O + Diphosphate (R07411, EC 2.5.1.141). Catalysed by heme o synthase: ETW23_04660.
- Heme O <=> Heme A. Heme O + H2O + 2 Acceptor <=> Heme A + 2 Reduced acceptor (R07412, EC 1.17.99.9). Catalysed by heme a synthase: ETW23_09215.
- Hydroxyproline <=> L-1-Pyrroline-3-hydroxy-5-carboxylate. Hydroxyproline + NAD+ <=> L-1-Pyrroline-3-hydroxy-5-carboxylate + NADH + H+ (R03291, EC 1.5.1.2). Catalysed by pyrroline-5-carboxylate reductase: ETW23_13530, ETW23_17220, proC.
- Hydroxyproline <=> L-1-Pyrroline-3-hydroxy-5-carboxylate. Hydroxyproline + NADP+ <=> L-1-Pyrroline-3-hydroxy-5-carboxylate + NADPH + H+ (R03293, EC 1.5.1.2). Catalysed by pyrroline-5-carboxylate reductase: ETW23_13530, ETW23_17220, proC.
- L-Proline <=> D-Proline (R01255, EC 5.1.1.4). Catalysed by proline racemase: ETW23_05580.
- alpha-D-Ribose 1-phosphate <=> D-Ribose 5-phosphate (R01057, EC 5.4.2.2, 5.4.2.7). Catalysed by phosphopentomutase: ETW23_08070; phosphomannomutase / phosphoglucomutase: ETW23_13370.
- UMP <=> UTP. UTP + H2O <=> UMP + Diphosphate (R00662, EC 3.6.1.9, 3.6.1.-). Catalysed by nucleoside triphosphate diphosphatase: ETW23_11510; nucleoside triphosphate pyrophosphatase: maf.
- UMP <=> Uridine. UMP + H2O <=> Uridine + Orthophosphate (R00963, EC 3.1.3.5). Catalysed by 5'/3'-nucleotidase: surE; 5'-nucleotidase / UDP-sugar diphosphatase: ETW23_08185.
- UMP <=> Uracil. UMP + Diphosphate <=> Uracil + 5-Phospho-alpha-D-ribose 1-diphosphate (R00966, EC 2.4.2.9). Catalysed by uracil phosphoribosyltransferase: ETW23_08075.
- Thiamin diphosphate <=> Thiamin monophosphate. Thiamin diphosphate + H2O <=> Thiamin monophosphate + Orthophosphate (R00615, EC 3.6.1.-). Catalysed by ribosome biogenesis GTPase / thiamine phosphate phosphatase: rsgA.
- Thiamin diphosphate <=> Thiamin triphosphate. Thiamin diphosphate + ADP <=> Thiamin triphosphate + AMP (R11319, EC 2.7.4.3). Catalysed by adenylate kinase: ETW23_08655, ETW23_17680.
- Inositol 1-phosphate <=> myo-Inositol. Inositol 1-phosphate + H2O <=> myo-Inositol + Orthophosphate (R01185, EC 3.1.3.25). Catalysed by myo-inositol-1(or 4)-monophosphatase: ETW23_11870, ETW23_20910.
- 4-Hydroxybenzoate <=> 3,4-Dihydroxybenzoate. 4-Hydroxybenzoate + Oxygen + NADPH + H+ <=> 3,4-Dihydroxybenzoate + NADP+ + H2O (R01298, EC 1.14.13.2). Catalysed by p-hydroxybenzoate 3-monooxygenase: pobA (ETW23_16550), ETW23_23395.
- 2-Polyprenyl-6-methoxyphenol <=> 2-Polyprenyl-6-methoxy-1,4-benzoquinone. 2-Polyprenyl-6-methoxyphenol + Oxygen <=> 2-Polyprenyl-6-methoxy-1,4-benzoquinone + H2O (R08773, EC 1.14.13.-). Catalysed by 2-octaprenyl-6-methoxyphenol hydroxylase: ETW23_04860, ETW23_21040.
- 2-Polyprenyl-6-methoxy-1,4-benzoquinone <=> 2-Polyprenyl-3-methyl-6-methoxy-1,4-benzoquinone. 2-Polyprenyl-6-methoxy-1,4-benzoquinone + S-Adenosyl-L-methionine <=> 2-Polyprenyl-3-methyl-6-methoxy-1,4-benzoquinone + S-Adenosyl-L-homocysteine (R08774). Catalysed by demethylmenaquinone methyltransferase / 2-methoxy-6-polyprenyl-1,4-benzoquinol methylase: ubiE.
- UDP-N-acetylmuramoyl-L-alanyl-gamma-D-glutamyl-meso-2,6-diaminopimelate <=> UDP-N-acetylmuramoyl-L-alanyl-D-glutamyl-6-carboxy-L-lysyl-D-alanyl-D-alanine. ATP + UDP-N-acetylmuramoyl-L-alanyl-gamma-D-glutamyl-meso-2,6-diaminopimelate + D-Alanyl-D-alanine <=> ADP + Orthophosphate + UDP-N-acetylmuramoyl-L-alanyl-D-glutamyl-6-carboxy-L-lysyl-D-alanyl-D-alanine (R04617, EC 6.3.2.10). Catalysed by UDP-N-acetylmuramoyl-tripeptide--D-alanyl-D-alanine ligase: murF (ETW23_06400).
- UDP-N-acetylmuramoyl-L-alanyl-D-glutamyl-6-carboxy-L-lysyl-D-alanyl-D-alanine <=> Undecaprenyl-diphospho-N-acetylmuramoyl-L-alanyl-D-glutamyl-meso-2,6-diaminopimeloyl-D-alanyl-D-alanine. UDP-N-acetylmuramoyl-L-alanyl-D-glutamyl-6-carboxy-L-lysyl-D-alanyl-D-alanine + di-trans,poly-cis-Undecaprenyl phosphate <=> UMP + Undecaprenyl-diphospho-N-acetylmuramoyl-L-alanyl-D-glutamyl-meso-2,6-diaminopimeloyl-D-alanyl-D-alanine (R05630, EC 2.7.8.13). Catalysed by phospho-N-acetylmuramoyl-pentapeptide-transferase: ETW23_06405.
- Undecaprenyl-diphospho-N-acetylmuramoyl-L-alanyl-D-glutamyl-meso-2,6-diaminopimeloyl-D-alanyl-D-alanine <=> Undecaprenyl-diphospho-N-acetylmuramoyl-(N-acetylglucosamine)-L-alanyl-D-glutamyl-meso-2,6-diaminopimeloyl-D-alanyl-D-alanine. Undecaprenyl-diphospho-N-acetylmuramoyl-L-alanyl-D-glutamyl-meso-2,6-diaminopimeloyl-D-alanyl-D-alanine + UDP-N-acetyl-alpha-D-glucosamine <=> Undecaprenyl-diphospho-N-acetylmuramoyl-(N-acetylglucosamine)-L-alanyl-D-glutamyl-meso-2,6-diaminopimeloyl-D-alanyl-D-alanine + UDP (R05032, EC 2.4.1.227). Catalysed by UDP-N-acetylglucosamine--N-acetylmuramyl-(pentapeptide) pyrophosphoryl-undecaprenol N-acetylglucosamine transferase: ETW23_06445.
- UDP-glucose <=> D-Glucose 1-phosphate. UDP-glucose + H2O <=> UMP + D-Glucose 1-phosphate (R00287, EC 3.6.1.9). Catalysed by nucleoside triphosphate diphosphatase: ETW23_11510.
- D-Glucuronolactone <=> D-Glucarate. D-Glucuronolactone + NAD+ + 2 H2O <=> D-Glucarate + NADH + H+ (R02957, EC 1.2.1.3). Catalysed by aldehyde dehydrogenase (NAD+): ETW23_15515, ETW23_19150, ETW23_19200, ETW23_21270, ETW23_22590, ETW23_22675.
- 2,5-Dioxopentanoate <=> 2-Oxoglutarate. 2,5-Dioxopentanoate + NAD+ + H2O <=> 2-Oxoglutarate + NADH + H+ (R11768, EC 1.2.1.-). Catalysed by alpha-ketoglutaric semialdehyde dehydrogenase: ETW23_14000.
- O-Succinyl-L-homoserine <=> L-Homocysteine. O-Succinyl-L-homoserine + Hydrogen sulfide <=> L-Homocysteine + Succinate (R01288, EC 2.5.1.-). Catalysed by O-succinylhomoserine sulfhydrylase: metZ (ETW23_12890).
- Indole-3-acetaldehyde <=> Indole-3-acetate. Indole-3-acetaldehyde + NAD+ + H2O <=> Indole-3-acetate + NADH + H+ (R02678, EC 1.2.1.3). Catalysed by aldehyde dehydrogenase (NAD+): ETW23_15515, ETW23_19150, ETW23_19200, ETW23_21270, ETW23_22590, ETW23_22675.
- (Indol-3-yl)acetamide <=> Indole-3-acetate. (Indol-3-yl)acetamide + H2O <=> Indole-3-acetate + Ammonia (R03096, EC 3.5.1.4). Catalysed by amidase: ETW23_06125.
- (Indol-3-yl)acetamide <=> 3-Indoleacetonitrile. (Indol-3-yl)acetamide <=> 3-Indoleacetonitrile + H2O (R04020, EC 4.2.1.84). Catalysed by nitrile hydratase subunit alpha: nthA (ETW23_13065); nitrile hydratase subunit beta: nthB (ETW23_13060).
- Phenylacetyl-CoA <=> Phenylacetic acid. Phenylacetyl-CoA + H2O <=> Phenylacetic acid + CoA (R09840, EC 3.1.2.-). Catalysed by acyl-CoA thioesterase: paaI (ETW23_01415).
- 3-Oxoadipate <=> 2-Maleylacetate. 3-Oxoadipate + NAD+ <=> 2-Maleylacetate + NADH + H+ (R02988, EC 1.3.1.32). Catalysed by maleylacetate reductase: ETW23_02895.
- 3-Oxoadipate <=> 2-Maleylacetate. 3-Oxoadipate + NADP+ <=> 2-Maleylacetate + NADPH + H+ (R02989, EC 1.3.1.32). Catalysed by maleylacetate reductase: ETW23_02895.
- Formylanthranilate <=> Anthranilate. Formylanthranilate + H2O <=> Formate + Anthranilate (R00988, EC 3.5.1.9). Catalysed by arylformamidase: ETW23_01995.
- Nicotinate D-ribonucleotide <=> Nicotinate. Nicotinate D-ribonucleotide + Diphosphate + ADP + Orthophosphate <=> Nicotinate + 5-Phospho-alpha-D-ribose 1-diphosphate + ATP + H2O + H+ (R01724, EC 6.3.4.21). Catalysed by nicotinate phosphoribosyltransferase: pncB (ETW23_21265).
- Nicotinate D-ribonucleotide <=> Deamino-NAD+. Deamino-NAD+ + H2O <=> AMP + Nicotinate D-ribonucleotide (R03004, EC 3.6.1.22, 3.6.1.9). Catalysed by NAD+ diphosphatase: ETW23_16770; nucleoside triphosphate diphosphatase: ETW23_11510.
- Nicotinate D-ribonucleotide <=> Nicotinate D-ribonucleoside. Nicotinate D-ribonucleotide + H2O <=> Nicotinate D-ribonucleoside + Orthophosphate (R03346, EC 3.1.3.5). Catalysed by 5'/3'-nucleotidase: surE; 5'-nucleotidase / UDP-sugar diphosphatase: ETW23_08185.
- Nicotinate D-ribonucleoside <=> Nicotinate. Nicotinate D-ribonucleoside + Orthophosphate <=> Nicotinate + alpha-D-Ribose 1-phosphate + H+ (R02295, EC 2.4.2.1). Catalysed by purine-nucleoside phosphorylase: deoD.
- NAD+ <=> NADP+. ATP + NAD+ <=> ADP + NADP+ (R00104, EC 2.7.1.23). Catalysed by NAD+ kinase: ETW23_08030.
- NAD+ <=> NADP+. NADPH + NAD+ <=> NADP+ + NADH (R00112, EC 1.6.1.1). Catalysed by NAD(P) transhydrogenase: ETW23_21580.
- NAD+ <=> Nicotinamide. NAD+ + Histone N6-acetyl-L-lysine + H2O <=> Nicotinamide + Histone-L-lysine + O-Acetyl-ADP-ribose + H+ (R10633, EC 2.3.1.286). Catalysed by NAD-dependent protein deacetylase/lipoamidase: ETW23_13250.
- NAD+ <=> Nicotinamide. NAD+ + Protein N6-acetyl-L-lysine + H2O <=> Nicotinamide + Protein lysine + O-Acetyl-ADP-ribose + H+ (R10634, EC 2.3.1.286). Catalysed by NAD-dependent protein deacetylase/lipoamidase: ETW23_13250.
- NAD+ <=> NADP+. NADPH + NAD+ + H+ <=> NADP+ + NADH + H+ (R13176, EC 7.1.1.1). Catalysed by proton-translocating NAD(P)+ transhydrogenase subunit alpha: ETW23_06640; proton-translocating NAD(P)+ transhydrogenase subunit beta: ETW23_06645.
- dGDP <=> dGTP. dGTP + Pyruvate <=> dGDP + Phosphoenolpyruvate (R01858, EC 2.7.1.40). Catalysed by pyruvate kinase: pyk.
- dCDP <=> dCMP. ATP + dCMP <=> ADP + dCDP (R01665, EC 2.7.4.25). Catalysed by CMP/dCMP kinase: ETW23_01270.
- 4-Methyl-2-oxopentanoate <=> L-Leucine. L-Leucine + H2O + NAD+ <=> 4-Methyl-2-oxopentanoate + Ammonia + NADH + H+ (R01088, EC 1.4.1.9). Catalysed by leucine dehydrogenase: ETW23_07365.
- Links Enzyme N6-(lipoyl)lysine + 4-Methyl-2-oxopentanoate and [Dihydrolipoyllysine-residue (2-methylpropanoyl)transferase] S-(3-methylbutanoyl)dihydrolipoyllysine. 4-Methyl-2-oxopentanoate + Enzyme N6-(lipoyl)lysine <=> [Dihydrolipoyllysine-residue (2-methylpropanoyl)transferase] S-(3-methylbutanoyl)dihydrolipoyllysine + CO2 (R01702, EC 1.2.4.4). Catalysed by 2-oxoisovalerate dehydrogenase E1 component: ETW23_19610.
- L-Alanine <=> Pyruvate. L-Alanine + NAD+ + H2O <=> Pyruvate + Ammonia + NADH + H+ (R00396, EC 1.4.1.1). Catalysed by alanine dehydrogenase: ald (ETW23_16900).
- L-Alanine <=> D-Alanine (R00401, EC 5.1.1.1). Catalysed by alanine racemase: alr (ETW23_07130).
- Formate <=> CO2. Formate + NAD+ <=> H+ + CO2 + NADH (R00519, EC 1.17.1.9). Catalysed by formate dehydrogenase major subunit: ETW23_17235; formate dehydrogenase beta subunit: ETW23_17240.
- 4-Guanidinobutanamide <=> 4-Guanidinobutanoate. 4-Guanidinobutanamide + H2O <=> 4-Guanidinobutanoate + Ammonia (R03180, EC 3.5.1.4). Catalysed by amidase: ETW23_06125.
- 4-Guanidinobutanoate <=> 4-Aminobutanoate. 4-Guanidinobutanoate + H2O <=> 4-Aminobutanoate + Urea (R01990, EC 3.5.3.7). Catalysed by guanidinobutyrase: speB (ETW23_11495).
- D-Arginine <=> 5-Guanidino-2-oxopentanoate. D-Arginine + 2-Oxo acid <=> 5-Guanidino-2-oxopentanoate + D-Amino acid (R02924, EC 2.6.1.21). Catalysed by D-alanine transaminase: ETW23_17055.
- L-Arginine <=> 5-Guanidino-2-oxopentanoate. L-Arginine + Pyruvate <=> 5-Guanidino-2-oxopentanoate + L-Alanine (R08197, EC 2.6.1.84). Catalysed by arginine:pyruvate transaminase: ETW23_15010.
- L-Arginine <=> Octopine. Octopine + H2O + Acceptor <=> L-Arginine + Pyruvate + Reduced acceptor (R12707). Catalysed by octopine oxidase subunit A: ETW23_23350; octopine oxidase subunit B: ETW23_23340.
- Indole <=> L-Tryptophan. L-Serine + Indole <=> L-Tryptophan + H2O (R00674, EC 4.2.1.20). Catalysed by tryptophan synthase alpha chain: ETW23_03060; tryptophan synthase beta chain: trpB.
- Pyridoxal phosphate <=> Pyridoxamine phosphate. Pyridoxamine phosphate + H2O + Oxygen <=> Pyridoxal phosphate + Ammonia + Hydrogen peroxide (R00277, EC 1.4.3.5). Catalysed by pyridoxamine 5'-phosphate oxidase: pdxH.
- O-Phospho-L-serine <=> L-Cysteine. O-Phospho-L-serine + Hydrogen sulfide <=> L-Cysteine + Orthophosphate (R07274, EC 2.5.1.47). Catalysed by cysteine synthase: cysK, ETW23_11025.
- Thiamine <=> Thiamin monophosphate. ATP + Thiamine <=> ADP + Thiamin monophosphate (R02134, EC 2.7.1.89). Catalysed by thiamine kinase: ETW23_19560.
- Thymine <=> Thymidine. Thymidine + Orthophosphate <=> Thymine + 2-Deoxy-D-ribose 1-phosphate (R01570, EC 2.4.2.4). Catalysed by thymidine phosphorylase: ETW23_03640, ETW23_08065.
- Thymidine <=> dTMP. ATP + Thymidine <=> ADP + dTMP (R01567, EC 2.7.1.21). Catalysed by thymidine kinase: ETW23_13510.
- dTTP <=> dTMP. dTTP + H2O <=> dTMP + Diphosphate (R11323, EC 3.6.1.9, 3.6.1.-). Catalysed by nucleoside triphosphate diphosphatase: ETW23_11510; nucleoside triphosphate pyrophosphatase: maf.
- Thymidine <=> dTMP. dTMP + H2O <=> Thymidine + Orthophosphate (R01569, EC 3.1.3.5, 3.1.3.89). Catalysed by 5'/3'-nucleotidase: surE; 5'-nucleotidase: ETW23_20040; 5'-nucleotidase / UDP-sugar diphosphatase: ETW23_08185.
- 7,8-Diaminononanoate <=> 8-Amino-7-(carboxyamino)nonanoate. 7,8-Diaminononanoate + CO2 <=> 8-Amino-7-(carboxyamino)nonanoate (R12933, EC 6.3.3.3). Catalysed by dethiobiotin synthetase: bioD.
- 3-Hydroxypimeloyl-CoA <=> 3-Oxopimeloyl-CoA. 3-Hydroxypimeloyl-CoA + NAD+ <=> 3-Oxopimeloyl-CoA + NADH + H+ (R05305, EC 1.1.1.35). Catalysed by 3-hydroxyacyl-CoA dehydrogenase / enoyl-CoA hydratase / 3-hydroxybutyryl-CoA epimerase: ETW23_08110; 3-hydroxyacyl-CoA dehydrogenase: ETW23_15105, ETW23_15760.
- Biotin <=> Biotinyl-5'-AMP. ATP + Biotin <=> Diphosphate + Biotinyl-5'-AMP (R01074, EC 6.3.4.15). Catalysed by BirA family transcriptional regulator, biotin operon repressor / biotin---[acetyl-CoA-carboxylase] ligase: ETW23_06915.
- Biotinyl-5'-AMP <=> Holo-[carboxylase]. Biotinyl-5'-AMP + Apo-[carboxylase] <=> AMP + Holo-[carboxylase] (R05145, EC 6.3.4.15). Catalysed by BirA family transcriptional regulator, biotin operon repressor / biotin---[acetyl-CoA-carboxylase] ligase: ETW23_06915.
- (S)-Ureidoglycolate <=> Urea. (S)-Ureidoglycolate <=> Glyoxylate + Urea (R00776, EC 4.3.2.3). Catalysed by ureidoglycolate lyase: ETW23_24075.
- HCO3- <=> CO2. HCO3- + H+ <=> CO2 + H2O (R10092, EC 4.2.1.1). Catalysed by carbonic anhydrase: ETW23_21645.
- 4a-Hydroxytetrahydrobiopterin <=> Dihydrobiopterin. 4a-Hydroxytetrahydrobiopterin <=> Dihydrobiopterin + H2O (R04734, EC 4.2.1.96). Catalysed by 4a-hydroxytetrahydrobiopterin dehydratase: ETW23_02200.
- Tetrahydrobiopterin <=> 7,8-Dihydrobiopterin. Tetrahydrobiopterin + NADP+ <=> 7,8-Dihydrobiopterin + NADPH + H+ (R11765, EC 1.5.1.3). Catalysed by dihydrofolate reductase: ETW23_12125.
- L-Ornithine <=> L-Proline. L-Ornithine <=> L-Proline + Ammonia (R00671, EC 4.3.1.12). Catalysed by ornithine cyclodeaminase: ETW23_09640.
- (2R)-3-Sulfolactate <=> 3-Sulfopyruvate. (2R)-3-Sulfolactate + NADP+ <=> 3-Sulfopyruvate + NADPH + H+ (R07137, EC 1.1.1.338). Catalysed by (2R)-3-sulfolactate dehydrogenase (NADP+): ETW23_13980.
- 2-Hydroxyhepta-2,4-dienedioate <=> 2,4-Dihydroxyhept-2-enedioate. 2-Hydroxyhepta-2,4-dienedioate + H2O <=> 2,4-Dihydroxyhept-2-enedioate (R06897, EC 4.2.1.-). Catalysed by 2-oxo-hept-3-ene-1,7-dioate hydratase: hpaH (ETW23_00030).
- 2-Oxohept-3-enedioate <=> 2,4-Dihydroxyhept-2-enedioate. 2-Oxohept-3-enedioate + H2O <=> 2,4-Dihydroxyhept-2-enedioate (R04132, EC 4.2.1.-). Catalysed by 2-oxo-hept-3-ene-1,7-dioate hydratase: hpaH.
- Methylamine <=> Formaldehyde. Methylamine + H2O + 2 Amicyanin <=> Formaldehyde + Ammonia + 2 Reduced amicyanin + 2 H+ (R00606, EC 1.4.9.1). Catalysed by quinohemoprotein amine dehydrogenase: peaA (ETW23_22245).
- S-(Hydroxymethyl)glutathione <=> S-Formylglutathione. S-(Hydroxymethyl)glutathione + NAD+ <=> S-Formylglutathione + NADH + H+ (R06983, EC 1.1.1.284). Catalysed by S-(hydroxymethyl)glutathione dehydrogenase / alcohol dehydrogenase: ETW23_14725.
- Methylamine <=> N-Methyl-L-glutamate. Methylamine + L-Glutamate <=> Ammonia + N-Methyl-L-glutamate (R01586, EC 2.1.1.21). Catalysed by methylamine---glutamate N-methyltransferase subunit A: ETW23_00195; methylamine---glutamate N-methyltransferase subunit B: ETW23_00200; methylamine---glutamate N-methyltransferase subunit C: ETW23_00205.
- N-Methyl-L-glutamate <=> Formaldehyde. N-Methyl-L-glutamate + Acceptor + H2O <=> L-Glutamate + Formaldehyde + Reduced acceptor (R00609, EC 1.5.99.5). Catalysed by methylglutamate dehydrogenase subunit A: ETW23_05475; methylglutamate dehydrogenase subunit B: ETW23_00070, ETW23_05480; methylglutamate dehydrogenase subunit C: ETW23_00075, ETW23_05485; methylglutamate dehydrogenase subunit D: ETW23_00080, ETW23_05490.
- Trimethylamine N-oxide <=> Dimethylamine. Trimethylamine N-oxide <=> Dimethylamine + Formaldehyde (R02512, EC 4.1.2.32). Catalysed by trimethylamine-oxide aldolase: tdm.
- Trimethylamine <=> Trimethylamine N-oxide. Trimethylamine + NADPH + H+ + Oxygen <=> Trimethylamine N-oxide + NADP+ + H2O (R05623, EC 1.14.13.148). Catalysed by trimethylamine monooxygenase: ETW23_00115.
- Molybdoenzyme molybdenum cofactor <=> Guanylyl molybdenum cofactor. Molybdoenzyme molybdenum cofactor + GTP <=> Guanylyl molybdenum cofactor + Diphosphate (R11581, EC 2.7.7.77). Catalysed by molybdenum cofactor guanylyltransferase: mobA (ETW23_16305).
- Molybdoenzyme molybdenum cofactor <=> Cytidylyl molybdenum cofactor. Molybdoenzyme molybdenum cofactor + CTP <=> Cytidylyl molybdenum cofactor + Diphosphate (R11582, EC 2.7.7.76). Catalysed by molybdenum cofactor cytidylyltransferase: ETW23_07205, ETW23_10995.
- 5-Oxoproline <=> L-Glutamate. ATP + 5-Oxoproline + 2 H2O <=> ADP + Orthophosphate + L-Glutamate (R00251, EC 3.5.2.9). Catalysed by 5-oxoprolinase (ATP-hydrolysing) subunit A: pxpA (ETW23_00980); 5-oxoprolinase (ATP-hydrolysing) subunit C: ETW23_00975.
- Propanoate <=> Propanoyl-CoA. ATP + Propanoate + CoA <=> AMP + Diphosphate + Propanoyl-CoA (R00925, EC 6.2.1.1, 6.2.1.17). Catalysed by acetyl-CoA synthetase: ETW23_06785, acs; propionyl-CoA synthetase: ETW23_08040.
- Propanoate <=> Propanoyl-CoA. Acetyl-CoA + Propanoate <=> Acetate + Propanoyl-CoA (R00928, EC 2.8.3.1). Catalysed by propionate CoA-transferase: ETW23_04020.
- myo-Inositol 4-phosphate <=> myo-Inositol. myo-Inositol 4-phosphate + H2O <=> myo-Inositol + Orthophosphate (R01186, EC 3.1.3.25). Catalysed by myo-inositol-1(or 4)-monophosphatase: ETW23_11870, ETW23_20910.
- Agmatine <=> N-Carbamoylputrescine. Agmatine + H2O <=> N-Carbamoylputrescine + Ammonia (R01416, EC 3.5.3.12). Catalysed by agmatine deiminase: ETW23_17550, ETW23_17555, ETW23_17595.
- 4-Aminobutyraldehyde <=> 4-Aminobutanoate. 4-Aminobutyraldehyde + NADP+ + H2O <=> 4-Aminobutanoate + NADPH + H+ (R01986, EC 1.2.1.3). Catalysed by aldehyde dehydrogenase (NAD+): ETW23_15515, ETW23_19150, ETW23_19200, ETW23_21270, ETW23_22590, ETW23_22675.
- 4-Aminobutyraldehyde <=> 4-Aminobutanoate. 4-Aminobutyraldehyde + NAD+ + H2O <=> 4-Aminobutanoate + NADH + H+ (R02549, EC 1.2.1.3). Catalysed by aldehyde dehydrogenase (NAD+): ETW23_15515, ETW23_19150, ETW23_19200, ETW23_21270, ETW23_22590, ETW23_22675.
- Putrescine <=> 4-Aminobutyraldehyde. Putrescine + Pyruvate <=> 4-Aminobutyraldehyde + L-Alanine (R08714, EC 2.6.1.113). Catalysed by putrescine---pyruvate transaminase: ETW23_19525.
- 5-Hydroxy-N-formylkynurenine <=> 5-Hydroxykynurenine. 5-Hydroxy-N-formylkynurenine + H2O <=> 5-Hydroxykynurenine + Formate (R04911, EC 3.5.1.9). Catalysed by arylformamidase: ETW23_01995.
- 3,4-Dihydroxymandelaldehyde <=> 3,4-Dihydroxyphenylethyleneglycol. 3,4-Dihydroxyphenylethyleneglycol + NAD+ <=> 3,4-Dihydroxymandelaldehyde + NADH + H+ (R04880, EC 1.1.1.1). Catalysed by alcohol dehydrogenase: ETW23_17120; S-(hydroxymethyl)glutathione dehydrogenase / alcohol dehydrogenase: ETW23_14725.
- Creatine <=> Sarcosine. Creatine + H2O <=> Sarcosine + Urea (R01566, EC 3.5.3.3). Catalysed by creatinase: ETW23_02000.
- Creatinine <=> Creatine. Creatinine + H2O <=> Creatine (R01884, EC 3.5.2.10). Catalysed by creatinine amidohydrolase: ETW23_15240, ETW23_23060.
- Creatinine <=> N-Methylhydantoin. Creatinine + H2O <=> N-Methylhydantoin + Ammonia (R02922, EC 3.5.4.21). Catalysed by cytosine/creatinine deaminase: ETW23_12225.
- N-Methylhydantoin <=> N-Carbamoylsarcosine. ATP + N-Methylhydantoin + 2 H2O <=> ADP + Orthophosphate + N-Carbamoylsarcosine (R03187, EC 3.5.2.14). Catalysed by N-methylhydantoinase A: ETW23_22680; N-methylhydantoinase B: ETW23_22685.
- L-Glutamate 5-semialdehyde <=> L-Glutamate. L-Glutamate 5-semialdehyde + NAD+ + H2O <=> L-Glutamate + NADH + H+ (R00245, EC 1.2.1.88). Catalysed by RHH-type transcriptional regulator, proline utilization regulon repressor / proline dehydrogenase / delta 1-pyrroline-5-carboxylate dehydrogenase: putA.
- 3'-Phosphoadenylyl sulfate <=> Adenylyl sulfate. 3'-Phosphoadenylyl sulfate + H2O <=> Adenylyl sulfate + Orthophosphate (R00508, EC 3.1.3.7). Catalysed by 3'(2'), 5'-bisphosphate nucleotidase: cysQ (ETW23_20510).
- UDP-L-arabinose <=> UDP-L-arabinofuranose (R09009, EC 5.4.99.9). Catalysed by UDP-galactopyranose mutase: glf.
- sn-Glycerol 3-phosphate <=> Glycerone phosphate. sn-Glycerol 3-phosphate + NAD+ <=> Glycerone phosphate + NADH + H+ (R00842, EC 1.1.1.94). Catalysed by glycerol-3-phosphate dehydrogenase (NAD(P)+): ETW23_20005.
- sn-Glycerol 3-phosphate <=> Glycerone phosphate. sn-Glycerol 3-phosphate + NADP+ <=> Glycerone phosphate + NADPH + H+ (R00844, EC 1.1.1.94). Catalysed by glycerol-3-phosphate dehydrogenase (NAD(P)+): ETW23_20005.
- sn-Glycerol 3-phosphate <=> Glycerol. ATP + Glycerol <=> ADP + sn-Glycerol 3-phosphate (R00847, EC 2.7.1.30). Catalysed by glycerol kinase: glpK (ETW23_21315).
- sn-Glycerol 3-phosphate <=> Glycerone phosphate. sn-Glycerol 3-phosphate + FAD <=> Glycerone phosphate + FADH2 (R00848, EC 1.1.5.3). Catalysed by glycerol-3-phosphate dehydrogenase: ETW23_05115.
- sn-Glycerol 3-phosphate <=> 1-Acyl-sn-glycerol 3-phosphate. Acyl phosphate + sn-Glycerol 3-phosphate <=> 1-Acyl-sn-glycerol 3-phosphate + Orthophosphate (R12241, EC 2.3.1.275). Catalysed by acyl phosphate:glycerol-3-phosphate acyltransferase: plsY (ETW23_16420).
- CDP-diacylglycerol <=> Phosphatidylglycerophosphate. CDP-diacylglycerol + sn-Glycerol 3-phosphate <=> CMP + Phosphatidylglycerophosphate (R01801, EC 2.7.8.5). Catalysed by CDP-diacylglycerol---glycerol-3-phosphate 3-phosphatidyltransferase: pgsA (ETW23_16500).
- Phosphatidylglycerophosphate <=> Phosphatidylglycerol. Phosphatidylglycerophosphate + H2O <=> Phosphatidylglycerol + Orthophosphate (R02029, EC 3.1.3.27). Catalysed by phosphatidylglycerophosphatase A: ETW23_09015.
- Cardiolipin <=> Phosphatidylglycerol. 2 Phosphatidylglycerol <=> Cardiolipin + Glycerol (R07390, EC 2.7.8.-). Catalysed by cardiolipin synthase A/B: cls (ETW23_09735).
- D-Glucose 6-phosphate <=> D-Fructose 6-phosphate (R00771, EC 5.3.1.9). Catalysed by glucose-6-phosphate isomerase: ETW23_09260.
- D-Ornithine <=> 5-Amino-2-oxopentanoic acid. D-Ornithine + 2-Oxo acid <=> 5-Amino-2-oxopentanoic acid + D-Amino acid (R02459, EC 2.6.1.21). Catalysed by D-alanine transaminase: ETW23_17055.
- Glutathione <=> Cys-Gly. Glutathione + H2O <=> Cys-Gly + L-Glutamate (R00494, EC 3.4.19.13). Catalysed by gamma-glutamyltranspeptidase / glutathione hydrolase: ggt (ETW23_14345), ETW23_21080.
- Cys-Gly <=> Glycine + L-Cysteine. Cys-Gly + H2O <=> L-Cysteine + Glycine (R00899, EC 3.4.11.1). Catalysed by leucyl aminopeptidase: ETW23_11410, ETW23_21635.
- Glutathione <=> (5-L-Glutamyl)-L-amino acid. Glutathione + L-Amino acid <=> Cys-Gly + (5-L-Glutamyl)-L-amino acid (R01262, EC 2.3.2.2). Catalysed by gamma-glutamyltranspeptidase / glutathione hydrolase: ggt, ETW23_21080.
- Glutathione <=> R-S-Glutathione. RX + Glutathione <=> Halide + R-S-Glutathione (R03522, EC 2.5.1.18). Catalysed by glutathione S-transferase: gstA (ETW23_01130), ETW23_01485, ETW23_01800, ETW23_08125, ETW23_13015, ETW23_19115, ETW23_19850, ETW23_20965, ETW23_22930.
- R-S-Glutathione <=> R-S-Cysteinylglycine. R-S-Glutathione + H2O <=> R-S-Cysteinylglycine + L-Glutamate (R03916, EC 2.3.2.2). Catalysed by gamma-glutamyltranspeptidase / glutathione hydrolase: ggt, ETW23_21080.
- R-S-Cysteinylglycine <=> S-Substituted L-cysteine. R-S-Cysteinylglycine + H2O <=> S-Substituted L-cysteine + Glycine (R04951, EC 3.4.11.1). Catalysed by leucyl aminopeptidase: ETW23_11410, ETW23_21635.
